One subsystem of EMBL GEMs Alistipes finegoldii DSM 17242, a genome-scale metabolic model of Alistipes finegoldii DSM 17242: 54 reactions and 3 genes.
The model file names no subsystems; reactions are grouped by the subsystem or pathway that their identifiers have in BiGG, VMH, KEGG or MetaCyc, so a group may be only a fragment of its pathway.

- 3-Hydroxypropanoate [extracellular space] <-> 3-Hydroxypropanoate [periplasm]. 3-hydroxypropionate transport via diffusion (extracellular to periplasm), no gene assigned.
- 4-Aminobutanoate [extracellular space] <-> 4-Aminobutanoate [periplasm]. 4-aminobutyrate transport via diffusion (extracellular to periplasm), no gene assigned.
- Acetate [extracellular space] <-> Acetate [periplasm]. Acetate transport via diffusion (extracellular to periplasm), encoded by WP_014776395.1.
- D-Alanyl-D-alanine [extracellular space] <-> D-Alanyl-D-alanine [periplasm]. D-alanyl-D-alanine (DalaDala) transport via diffusion (extracellular to periplasm), no gene assigned.
- Butyrate (n-C4:0) [extracellular space] <-> Butyrate (n-C4:0) [periplasm]. Butyrate transport via diffusion (extracellular to periplasm), encoded by WP_014776395.1.
- Calcium [extracellular space] <-> Calcium [periplasm]. Calcium (Ca+2) transport via diffusion (extracellular to periplasm) (EC 3.6.3.8), encoded by WP_014776395.1.
- Cadmium [extracellular space] <-> Cadmium [periplasm]. Cadmium (Cd+2) transport via diffusion (extracellular to periplasm), encoded by WP_014776395.1.
- N,N'-diacetylchitobiose [extracellular space] <-> N,N'-diacetylchitobiose [periplasm]. Chitobiose transport via diffusion (extracellular to periplasm), no gene assigned.
- Chloride [extracellular space] <-> Chloride [periplasm]. Chloride (Cl-1) transport via diffusion (extracellular to periplasm), encoded by WP_014776395.1.
- CO2 [extracellular space] <-> CO2 [periplasm]. CO2 transport via diffusion (extracellular to periplasm), encoded by WP_014776395.1.
- Co2+ [extracellular space] <-> Co2+ [periplasm]. Cobalt (Co+2) transport via diffusion (extracellular to periplasm), encoded by WP_014776395.1.
- Cu2+ [extracellular space] <-> Cu2+ [periplasm]. Copper (Cu+2) transport via diffusion (extracellular to periplasm), encoded by WP_014776395.1.
- D-Alanine [extracellular space] <-> D-Alanine [periplasm]. D-Alanine transport via diffusion (extracellular to periplasm), no gene assigned.
- Decanoate (n-C10:0) [extracellular space] <-> Decanoate (n-C10:0) [periplasm]. Decanoate transport via diffusion (extracellular to periplasm), no gene assigned.
- Deoxyguanosine [extracellular space] <-> Deoxyguanosine [periplasm]. Deoxyguanosine transport via diffusion (extracellular to periplasm), no gene assigned.
- Deoxyinosine [extracellular space] <-> Deoxyinosine [periplasm]. Deoxyinosine transport via diffusion (extracellular to periplasm), no gene assigned.
- Ethanol [extracellular space] <-> Ethanol [periplasm]. Ethanol transport via diffusion (extracellular to periplasm), encoded by WP_014776395.1.
- Fe2+ [extracellular space] <-> Fe2+ [periplasm]. Iron (II) transport via diffusion (extracellular to periplasm), encoded by WP_014776395.1.
- Fe3+ [extracellular space] <-> Fe3+ [periplasm]. Iron (III) transport via diffusion (extracellular to periplasm), encoded by WP_014776395.1.
- Formate [extracellular space] <-> Formate [periplasm]. Formate transport via diffusion (extracellular to periplasm), encoded by WP_014776395.1.
- Sn-Glycero-3-phosphoethanolamine [extracellular space] <-> Sn-Glycero-3-phosphoethanolamine [periplasm]. Glycero-3-phosphoethanolamine transport via diffusion (extracellular to periplasm), no gene assigned.
- D-Galacturonate [extracellular space] <-> D-Galacturonate [periplasm]. D-galacturonate transport via diffusion (extracellular to periplasm), encoded by WP_014776395.1.
- D-Glucuronate [extracellular space] <-> D-Glucuronate [periplasm]. D-glucuronat transport via diffusion (extracellular to periplasm), encoded by WP_014776395.1.
- L-Glutamine [extracellular space] <-> L-Glutamine [periplasm]. L-glutamine transport via diffusion (extracellular to periplasm), no gene assigned.
- Glycerol [extracellular space] <-> Glycerol [periplasm]. Glycerol transport via diffusion (extracellular to periplasm), encoded by WP_014776395.1.
- Guanosine [extracellular space] <-> Guanosine [periplasm]. Guanosine transport via diffusion (extracellular to periplasm), no gene assigned.
- H2O [extracellular space] <-> H2O [periplasm]. H2O transport via diffusion (extracellular to periplasm), encoded by PGV62_RS01035 [WP_014775115_1] or WP_014776395.1 (can also be spontaneous).
- H2 [extracellular space] <-> H2 [periplasm]. Hydrogen transport via diffusion (extracellular to periplasm), encoded by WP_014776395.1.
- H+ [extracellular space] <-> H+ [periplasm]. Proton transport via diffusion (extracellular to periplasm), encoded by WP_014776395.1.
- Hypoxanthine [extracellular space] <-> Hypoxanthine [periplasm]. Hypoxanthine transport via diffusion (extracellular to periplasm), encoded by WP_014776395.1.
- L-Isoleucine [extracellular space] <-> L-Isoleucine [periplasm]. L-isoleucine transport via diffusion (extracellular to periplasm), encoded by WP_014776395.1.
- Potassium [extracellular space] <-> Potassium [periplasm]. Potassium transport via diffusion (extracellular to periplasm), encoded by WP_014776395.1.
- L-alanine-L-glutamate [extracellular space] <-> L-alanine-L-glutamate [periplasm]. L-alanyl-L-glutamate transport via diffusion (extracellular to periplasm), no gene assigned.
- L-Leucine [extracellular space] <-> L-Leucine [periplasm]. L-leucine transport via diffusion (extracellular to periplasm), encoded by WP_014776395.1.
- Methanol [extracellular space] <-> Methanol [periplasm]. Methanol transport via diffusion (extracellular to periplasm), encoded by WP_014776395.1.
- Magnesium [extracellular space] <-> Magnesium [periplasm]. Magnesium (Mg+2) transport via diffusion (extracellular to periplasm), encoded by WP_014776395.1.
- Mn2+ [extracellular space] <-> Mn2+ [periplasm]. Manganese (Mn+2) transport via diffusion (extracellular to periplasm), encoded by WP_014776395.1.
- Nitrous oxide [extracellular space] <-> Nitrous oxide [periplasm]. Nitrious oxide transport via diffusion (extracellular to periplasm), no gene assigned.
- Sodium [extracellular space] <-> Sodium [periplasm]. Sodium transport via diffusion (extracellular to periplasm), encoded by WP_014776395.1.
- Ammonium [extracellular space] <-> Ammonium [periplasm]. Ammonia transport via diffusion (extracellular to periplasm), encoded by WP_014776395.1 (can also be spontaneous).
- Nickel [extracellular space] <-> Nickel [periplasm]. Nickel transport via diffusion (extracellular to periplasm), encoded by WP_014776395.1.
- Nitrite [extracellular space] <-> Nitrite [periplasm]. Nitrite transport via diffusion (extracellular to periplasm), encoded by WP_014776395.1.
- Nitrate [extracellular space] <-> Nitrate [periplasm]. Nitrate transport via diffusion (extracellular to periplasm), encoded by WP_014776395.1.
- Octanoate (n-C8:0) [extracellular space] <-> Octanoate (n-C8:0) [periplasm]. Octanoate transport via diffusion (extracellular to periplasm), no gene assigned.
- Phosphate [extracellular space] <-> Phosphate [periplasm]. Phosphate transport via diffusion (extracellular to periplasm), encoded by WP_014776395.1.
- Propionate (n-C3:0) [extracellular space] <-> Propionate (n-C3:0) [periplasm]. Propionate transport via diffusion, encoded by WP_014776395.1.
- L-Prolinylglycine [extracellular space] <-> L-Prolinylglycine [periplasm]. L-Prolinylglycine transport via diffusion (extracellular to periplasm), no gene assigned.
- Pyruvate [extracellular space] <-> Pyruvate [periplasm]. Pyruvate transport via diffusion (extracellular to periplasm), encoded by WP_014776395.1.
- D-tartrate [extracellular space] <-> D-tartrate [periplasm]. D-tartrate transport via diffusion (extracellular to periplasm), no gene assigned.
- Urea [extracellular space] <-> Urea [periplasm]. Urea transport via diffusion (extracellular to periplasm), encoded by WP_014775041.1.
- L-Valine [extracellular space] <-> L-Valine [periplasm]. L-valine transport via diffusion (extracellular to periplasm), encoded by WP_014776395.1.
- D-Xylose [extracellular space] <-> D-Xylose [periplasm]. D-xylose transport via diffusion (extracellular to periplasm), no gene assigned.
- L-Xylulose [extracellular space] <-> L-Xylulose [periplasm]. L-xylulose transport via diffusion (extracellular to periplasm), no gene assigned.
- Zinc [extracellular space] <-> Zinc [periplasm]. Zinc (Zn+2) transport via diffusion (extracellular to periplasm), encoded by WP_014776395.1.

Genes: WP_014776395.1, PGV62_RS01035, WP_014775041.1

Subsystem: Transport, Outer Membrane Porin